A KEGG organism pathway
Organism: Geobacter anodireducens (Prokaryotes > Bacteria > Thermodesulfobacteriota > Geobacter)
The steps and any description are KEGG's general ones. This genome's genes are matched to them by orthology.
Only part of this genome's gene assignments is listed here.

Reactions:
- 2-Hydroxymuconate <=> gamma-Oxalocrotonate (R03966, EC 5.3.2.6). Catalysed by 4-oxalocrotonate tautomerase: A2G06_09160.
- 2-Hydroxy-5-methyl-cis,cis-muconate <=> 2-Oxo-5-methyl-cis-muconate (R05389, EC 5.3.2.6). Catalysed by 4-oxalocrotonate tautomerase: A2G06_09160.
- Phenol => 4-Hydroxybenzoate. 4-Hydroxybenzoate <=> Phenol + CO2 (R01238, EC 4.1.1.61). Catalysed by flavin prenyltransferase: A2G06_02040.
- 1-Hydroxymethylnaphthalene => 1-Naphthaldehyde. 1-Hydroxymethylnaphthalene + NAD+ <=> 1-Naphthaldehyde + NADH + H+ (R06917, EC 1.1.1.1). Catalysed by alcohol dehydrogenase, propanol-preferring: A2G06_03015.
- (2-Naphthyl)methanol => 2-Naphthaldehyde. (2-Naphthyl)methanol + NAD+ <=> 2-Naphthaldehyde + NADH + H+ (R06927, EC 1.1.1.1). Catalysed by alcohol dehydrogenase, propanol-preferring: A2G06_03015.

The pathway described above: Degradation of aromatic compounds - Geobacter anodireducens
KEGG pathway gao01220
Class: Pathway map
